acAMD-5_SEED_model (celawson87/reverseEcology): Porphyrin and chlorophyll metabolism
Organism: an organism or community that the file does not name
5 reactions and 3 genes.
The model file names no subsystems; reactions are grouped by the subsystem or pathway that their identifiers have in BiGG, VMH, KEGG or MetaCyc, so a group may be only a fragment of its pathway.

- H+ + ATP + tRNA-Glu + L-Glutamate -> AMP + L-Glutamyl-tRNA-Glu + PPi in the cytosol_0. L-Glutamate:tRNA(Glu) ligase (AMP-forming) (EC 6.1.1.24), encoded by kb|g.261693.CDS.869.
- Hydroxymethylbilane <-> UroporphyrinogenIII + H2O in the cytosol_0. Hydroxymethylbilane hydro-lyase(cyclizing) (EC 4.2.1.75), encoded by kb|g.261693.CDS.822.
- UroporphyrinogenIII + 2 S-Adenosyl-L-methionine <-> 2 H+ + 2 S-Adenosyl-homocysteine + Precorrin 2 in the cytosol_0. S-Adenosyl-L-methionine:uroporphyrin-III C-methyltransferase (EC 2.1.1.107), encoded by kb|g.261693.CDS.822.
- NAD + Precorrin 2 <-> H+ + NADH + Sirohydrochlorin in the cytosol_0. S-Adenosyl-L-methionine:uroporphyrin-III C-methyltransferase (EC 1.3.1.76), encoded by kb|g.261693.CDS.822.
- 2 H+ + CoproporphyrinogenIII + O2 <-> 2 H2O + 2 CO2 + ProtoporphyrinogenIX in the cytosol_0. Coproporphyrinogen:oxygen oxidoreductase(decarboxylating) (EC 1.3.3.3), encoded by kb|g.261693.CDS.1197.

Genes: kb|g.261693.CDS.822, kb|g.261693.CDS.869, kb|g.261693.CDS.1197